Unassigned in Staphylococcus aureus subsp aureus CIG1612
Subsystem of AGORA2 Staphylococcus aureus subsp aureus CIG1612, a genome-scale metabolic model of Staphylococcus aureus subsp aureus CIG1612, version 2.01. It holds 5 reactions and 4 genes.

- ATP + H+ + Propionate → Propinol adenylate + Diphosphate in the cytosol. Propanoate:CoA ligase (AMP-forming) irreversible, encoded by DH51_RS15915.
- Propinol adenylate + CoA ⇌ AMP + H+ + Propanoyl-CoA in the cytosol. Propinol Adenylate:Coa Ligase (AMP-Forming) Ec:6.2.1.17 Ec:6.2.1.1, encoded by DH51_RS15915. MetaNetX MNXR5630.
- ATP + D-glycerate → 3-Phospho-D-glycerate + ADP + H+ in the cytosol. ATP:(R)-Glycerate 3-Phosphotransferase Ec:2.7.1.31, encoded by DH51_RS10645 or DH51_RS05055. MetaNetX MNXR2756.
- Isocitrate + NADP+ ⇌ oxalatosuccinate(3-) + H+ + NADPH in the cytosol. Isocitrate:NADP+ Oxidoreductase (Decarboxylating) Ec:1.1.1.42, encoded by DH51_RS15695. KEGG R01899; MetaNetX MNXR105340.
- oxalatosuccinate(3-) + H+ → 2-Oxoglutarate + CO2 in the cytosol. Oxalosuccinate:NADP+ Oxidoreductase (Decarboxylating) Ec:1.1.1.42, encoded by DH51_RS15695. KEGG R00268; MetaNetX MNXR105305.

Genes: DH51_RS15695, DH51_RS15915, DH51_RS10645, DH51_RS05055